Purine metabolism in an organism or community that the file does not name
Subsystem of bin26.mdl (vicru93/Community-scale-metabolic-modelling-in-AD), a genome-scale metabolic model of an organism or community that the file does not name. It holds 57 reactions and 53 genes.
The model file names no subsystems; reactions are grouped by the subsystem or pathway that their identifiers have in BiGG, VMH, KEGG or MetaCyc, so a group may be only a fragment of its pathway.

1. XTP pyrophosphohydrolase, EC 3.6.1.66, 3.6.1.-, 3.6.1.19
   H2O + XTP => PPi + 2 H+ + XMP  (cytosol)
   Genes: bin26.fa_assembly.RAST.CDS.1523
   Rhea 28613, 28611; KEGG R02720; MetaNetX MNXR102051, MNXR138659

2. Xanthosine-5'-phosphate:L-glutamine amido-ligase (AMP-forming), EC 6.3.5.2
   H2O + ATP + L-Glutamine + XMP => PPi + AMP + L-Glutamate + 3 H+ + GMP  (cytosol)
   Genes: bin26.fa_assembly.RAST.CDS.1129 or bin26.fa_assembly.RAST.CDS.1129
   Rhea 11681, 11683; KEGG R01231; MetaNetX MNXR100384, MNXR138486

3. Guanosine 5'-monophosphate phosphohydrolase, EC 3.1.3.5
   H2O + GMP => Phosphate + Guanosine  (cytosol)
   Genes: bin26.fa_assembly.RAST.CDS.1438_mRNA and bin26.fa_assembly.RAST.CDS.1438
   Rhea 27717, 27715; KEGG R01227; MetaNetX MNXR100381

4. guanosine:phosphate alpha-D-ribosyltransferase, EC 2.4.2.1, 2.4.2.15
   Phosphate + Guanosine <=> Guanine + Ribose 1-phosphate  (cytosol)
   Genes: bin26.fa_assembly.RAST.CDS.550 and bin26.fa_assembly.RAST.CDS.550_mRNA and bin26.fa_assembly.RAST.CDS.875_mRNA and bin26.fa_assembly.RAST.CDS.875
   Rhea 13236; KEGG R02147; MetaNetX MNXR103345

5. Deoxyguanosine:orthophosphate ribosyltransferase, EC 2.4.2.1, 2.4.2.4
   Phosphate + Deoxyguanosine <=> Guanine + deoxyribose-1-phosphate  (cytosol)
   Genes: bin26.fa_assembly.RAST.CDS.550 and bin26.fa_assembly.RAST.CDS.550_mRNA and bin26.fa_assembly.RAST.CDS.875_mRNA and bin26.fa_assembly.RAST.CDS.875
   Rhea 27741; KEGG R01969; MetaNetX MNXR138729, MNXR103346

6. Guanine aminohydrolase, EC 3.5.4.3
   H2O + H+ + Guanine => NH3 + XAN  (cytosol)
   Genes: bin26.fa_assembly.RAST.CDS.1330 and bin26.fa_assembly.RAST.CDS.1330_mRNA
   Rhea 14666, 14668; KEGG R01676; MetaNetX MNXR100464

7. Xanthosine:orthophosphate ribosyltransferase, EC 2.4.2.1, 2.4.2.-
   Phosphate + Xanthosine <=> XAN + Ribose 1-phosphate  (cytosol)
   Genes: bin26.fa_assembly.RAST.CDS.550 and bin26.fa_assembly.RAST.CDS.550_mRNA and bin26.fa_assembly.RAST.CDS.875_mRNA and bin26.fa_assembly.RAST.CDS.875
   Rhea 27641, 27639; KEGG R02297; MetaNetX MNXR103349

8. inosine:phosphate alpha-D-ribosyltransferase, EC 2.4.2.1, 2.4.2.15
   Phosphate + Inosine <=> HYXN + Ribose 1-phosphate  (cytosol)
   Genes: bin26.fa_assembly.RAST.CDS.550 and bin26.fa_assembly.RAST.CDS.550_mRNA and bin26.fa_assembly.RAST.CDS.875_mRNA and bin26.fa_assembly.RAST.CDS.875
   Rhea 27649; KEGG R01863; MetaNetX MNXR103347

9. Deoxyinosine:orthophosphate ribosyltransferase, EC 2.4.2.1, 2.4.2.4
   Phosphate + Deoxyinosine <=> HYXN + deoxyribose-1-phosphate  (cytosol)
   Genes: bin26.fa_assembly.RAST.CDS.550 and bin26.fa_assembly.RAST.CDS.550_mRNA and bin26.fa_assembly.RAST.CDS.875_mRNA and bin26.fa_assembly.RAST.CDS.875
   Rhea 27753; KEGG R02748; MetaNetX MNXR103348, MNXR138730

10. Deoxyadenosine:orthophosphate ribosyltransferase, EC 2.4.2.1
   Phosphate + Deoxyadenosine <=> Adenine + deoxyribose-1-phosphate  (cytosol)
   Genes: bin26.fa_assembly.RAST.CDS.550 and bin26.fa_assembly.RAST.CDS.550_mRNA and bin26.fa_assembly.RAST.CDS.875_mRNA and bin26.fa_assembly.RAST.CDS.875
   Rhea 27745; KEGG R02557; MetaNetX MNXR103344, MNXR138728

11. AMP phosphoribohydrolase, EC 3.2.2.4
   H2O + AMP <=> ribose-5-phosphate + Adenine  (cytosol)
   Genes: bin26.fa_assembly.RAST.CDS.1524_mRNA and bin26.fa_assembly.RAST.CDS.1524
   Rhea 20132, 20130; KEGG R00182; MetaNetX MNXR106425

12. AMP:diphosphate phospho-D-ribosyltransferase, EC 2.4.2.7, 2.4.2.8
   PRPP + Adenine => PPi + AMP + H+  (cytosol)
   Genes: bin26.fa_assembly.RAST.CDS.1113_mRNA and bin26.fa_assembly.RAST.CDS.1113
   Rhea 16612; KEGG R00190; MetaNetX MNXR95482

13. Adenosine:phosphate alpha-D-ribosyltransferase, EC 2.4.2.1
   Phosphate + Adenosine <=> Adenine + Ribose 1-phosphate  (cytosol)
   Genes: bin26.fa_assembly.RAST.CDS.550 and bin26.fa_assembly.RAST.CDS.550_mRNA and bin26.fa_assembly.RAST.CDS.875_mRNA and bin26.fa_assembly.RAST.CDS.875
   Rhea 27645; KEGG R01561; MetaNetX MNXR103343

14. ATP:guanosine 5'-phosphotransferase, EC 2.7.1.73
   ATP + Guanosine => ADP + H+ + GMP  (cytosol)
   Rhea 27713, 27711; KEGG R01228; MetaNetX MNXR100432

15. ATP:GMP phosphotransferase, EC 2.7.4.8
   ATP + H+ + GMP <=> ADP + GDP  (cytosol)
   Genes: bin26.fa_assembly.RAST.CDS.1187 and bin26.fa_assembly.RAST.CDS.1187_mRNA
   Rhea 20783; KEGG R00332; MetaNetX MNXR100144

16. Xanthosine 5'-phosphate phosphohydrolase, EC 3.1.3.5
   H2O + XMP => Phosphate + Xanthosine  (cytosol)
   Genes: bin26.fa_assembly.RAST.CDS.1438_mRNA and bin26.fa_assembly.RAST.CDS.1438
   Rhea 28531, 28533; KEGG R02719; MetaNetX MNXR138658, MNXR102029

17. IMP:NAD+ oxidoreductase, EC 1.1.1.205
   H2O + NAD + IMP <=> NADH + H+ + XMP  (cytosol)
   Genes: bin26.fa_assembly.RAST.CDS.524 and bin26.fa_assembly.RAST.CDS.1957 and bin26.fa_assembly.RAST.CDS.1787
   Rhea 11711; KEGG R01130; MetaNetX MNXR100830, MNXR138530

18. guanosine-3',5'-bis(diphosphate) 3'-diphosphohydrolase, EC 3.1.7.2
   H2O + Guanosine 3',5'-bis(diphosphate) => PPi + GDP  (cytosol)
   Genes: bin26.fa_assembly.RAST.CDS.792
   Rhea 14254, 14256; KEGG R00336; MetaNetX MNXR103109

19. Inosine 5'-triphosphate pyrophosphohydrolase, EC 3.6.1.-, 3.6.1.19, 3.6.1.8
   H2O + ITP => PPi + 2 H+ + IMP  (cytosol)
   Genes: bin26.fa_assembly.RAST.CDS.1523
   Rhea 29400, 29402; KEGG R00720; MetaNetX MNXR102056

20. IMP:L-aspartate ligase (GDP-forming), EC 6.3.4.4
   GTP + L-Aspartate + IMP => Phosphate + GDP + 2 H+ + Adenylosuccinate  (cytosol)
   Genes: bin26.fa_assembly.RAST.CDS.87 and bin26.fa_assembly.RAST.CDS.87_mRNA
   Rhea 15756, 15754; KEGG R01135; MetaNetX MNXR140004, MNXR95495

21. N6-(1,2-dicarboxyethyl)AMP AMP-lyase (fumarate-forming), EC 4.3.2.2
   Adenylosuccinate <=> AMP + Fumarate  (cytosol)
   Genes: bin26.fa_assembly.RAST.CDS.335 or bin26.fa_assembly.RAST.CDS.335
   Rhea 16856; KEGG R01083; MetaNetX MNXR95493, MNXR140008

22. 1-(5'-Phosphoribosyl)-5-amino-4-(N-succinocarboxamide)-imidazole AMP-lyase, EC 4.3.2.2
   SAICAR <=> H+ + Fumarate + AICAR  (cytosol)
   Genes: bin26.fa_assembly.RAST.CDS.335
   Rhea 23923; KEGG R04559; MetaNetX MNXR108966, MNXR95494

23. 1-(5'-Phosphoribosyl)-5-amino-4-imidazolecarboxamide:pyrophosphate phosphoribosyltransferase, EC 2.4.2.7
   PPi + H+ + AICAR <=> PRPP + 5-Amino-4-imidazolecarboxyamide  (cytosol)
   Genes: bin26.fa_assembly.RAST.CDS.1113_mRNA and bin26.fa_assembly.RAST.CDS.1113
   Rhea 31138; KEGG R04378; MetaNetX MNXR95483

24. 5-phosphoribosylamine:diphosphate phospho-alpha-D-ribosyltransferase (glutamate-amidating), EC 2.4.2.14
   H2O + L-Glutamine + PRPP => PPi + L-Glutamate + H+ + 5-Phosphoribosylamine  (cytosol)
   Genes: bin26.fa_assembly.RAST.CDS.849 and bin26.fa_assembly.RAST.CDS.849_mRNA
   Rhea 14908; KEGG R01072; MetaNetX MNXR100287

25. 5-Phospho-D-ribosylamine:glycine ligase (ADP-forming), EC 6.3.4.13
   ATP + Glycine + 5-Phosphoribosylamine => ADP + Phosphate + H+ + GAR  (cytosol)
   Genes: bin26.fa_assembly.RAST.CDS.972_mRNA and bin26.fa_assembly.RAST.CDS.972
   Rhea 17456; KEGG R04144; MetaNetX MNXR103139

26. 10-Formyltetrahydrofolate:5'-phosphoribosylglycinamide formyltransferase, EC 2.1.2.2
   10-Formyltetrahydrofolate + GAR <=> H+ + Tetrahydrofolate + N-Formyl-GAR  (cytosol)
   Genes: bin26.fa_assembly.RAST.CDS.343 and bin26.fa_assembly.RAST.CDS.343_mRNA
   Rhea 15056; KEGG R04325; MetaNetX MNXR139268

27. 10-Formyltetrahydrofolate:5'-phosphoribosyl-5-amino-4-imidazolecarboxamide formyltransferase, EC 2.1.2.3
   10-Formyltetrahydrofolate + AICAR <=> Tetrahydrofolate + FAICAR  (cytosol)
   Genes: bin26.fa_assembly.RAST.CDS.1480
   Rhea 22195; KEGG R04560; MetaNetX MNXR139287

28. IMP 1,2-hydrolase (decyclizing), EC 3.5.4.10, 2.1.2.3
   H2O + IMP <=> FAICAR  (cytosol)
   Genes: bin26.fa_assembly.RAST.CDS.1480
   Rhea 18448; KEGG R01127; MetaNetX MNXR100783

29. 5'-Phosphoribosylformylglycinamide:L-glutamine amido-ligase (ADP-forming), EC 6.3.5.3
   H2O + ATP + L-Glutamine + N-Formyl-GAR => ADP + Phosphate + L-Glutamate + H+ + 5'-Phosphoribosylformylglycinamidine  (cytosol)
   Genes: bin26.fa_assembly.RAST.CDS.1047
   Rhea 17132; KEGG R04463; MetaNetX MNXR108904, MNXR139278

30. 2-(Formamido)-N1-(5-phosphoribosyl)acetamidine cyclo-ligase (ADP-forming), EC 6.3.3.1
   ATP + 5'-Phosphoribosylformylglycinamidine => ADP + Phosphate + H+ + AIR  (cytosol)
   Genes: bin26.fa_assembly.RAST.CDS.358_mRNA and bin26.fa_assembly.RAST.CDS.358
   Rhea 23035, 23033; KEGG R04208; MetaNetX MNXR139261, MNXR108734

31. Inosine 5'-monophosphate phosphohydrolase, EC 3.1.3.99, 3.1.3.5
   H2O + IMP => Phosphate + Inosine  (cytosol)
   Genes: bin26.fa_assembly.RAST.CDS.1438_mRNA and bin26.fa_assembly.RAST.CDS.1438
   Rhea 27721, 27719; KEGG R01126; MetaNetX MNXR102030

32. ATP:AMP phosphotransferase, EC 2.7.4.3
   ATP + AMP + H+ <=> 2 ADP  (cytosol)
   Genes: bin26.fa_assembly.RAST.CDS.513 and bin26.fa_assembly.RAST.CDS.513_mRNA
   Rhea 12976; KEGG R00127; MetaNetX MNXR95450

33. dGTP:pyruvate 2-O-phosphotransferase, EC 2.7.1.40
   Pyruvate + dGTP <=> Phosphoenolpyruvate + H+ + dGDP  (cytosol)
   Genes: bin26.fa_assembly.RAST.CDS.711 and bin26.fa_assembly.RAST.CDS.711_mRNA
   Rhea 30794; KEGG R01858; MetaNetX MNXR95613

34. dATP:pyruvate 2-O-phosphotransferase, EC 2.7.1.40
   Pyruvate + dATP <=> Phosphoenolpyruvate + H+ + dADP  (cytosol)
   Genes: bin26.fa_assembly.RAST.CDS.711 and bin26.fa_assembly.RAST.CDS.711_mRNA
   Rhea 30730; KEGG R01138; MetaNetX MNXR97145

35. ATP:dAMP phosphotransferase, EC 2.7.4.3, 2.7.4.11
   ATP + H+ + dAMP <=> ADP + dADP  (cytosol)
   Genes: bin26.fa_assembly.RAST.CDS.513 and bin26.fa_assembly.RAST.CDS.513_mRNA
   Rhea 23103; KEGG R01547; MetaNetX MNXR96117

36. ATP:(d)GMP phosphotransferase, EC 2.7.4.12, 2.7.4.8
   ATP + H+ + dGMP <=> ADP + dGDP  (cytosol)
   Genes: bin26.fa_assembly.RAST.CDS.1187 and bin26.fa_assembly.RAST.CDS.1187_mRNA
   Rhea 12698, 12700; KEGG R02090; MetaNetX MNXR97320

37. Adenosine 5'-monophosphate phosphohydrolase, EC 3.1.3.5
   H2O + AMP => Phosphate + Adenosine  (cytosol)
   Genes: bin26.fa_assembly.RAST.CDS.1438_mRNA and bin26.fa_assembly.RAST.CDS.1438
   Rhea 29376, 29378; KEGG R00183; MetaNetX MNXR102037

38. ATP:adenosine 5'-phosphotransferase, EC 2.7.1.20, 2.7.1.74
   ATP + Adenosine => ADP + AMP + H+  (cytosol)
   Rhea 20825, 20827; KEGG R00185; MetaNetX MNXR95456

39. dGTP triphosphohydrolase, EC 3.1.5.1
   H2O + dGTP <=> Deoxyguanosine + Triphosphate  (cytosol)
   Genes: bin26.fa_assembly.RAST.CDS.1801 and bin26.fa_assembly.RAST.CDS.1801_mRNA
   Rhea 15194, 15196; KEGG R01856; MetaNetX MNXR102057

40. ATP:deoxyguanosine 5'-phosphotransferase, EC 2.7.1.113
   ATP + Deoxyguanosine => ADP + H+ + dGMP  (cytosol)
   Genes: bin26.fa_assembly.RAST.CDS.14 or bin26.fa_assembly.RAST.CDS.14
   Rhea 19204, 19202; KEGG R01967; MetaNetX MNXR97323

41. 2'-Deoxyguanosine 5'-monophosphate phosphohydrolase, EC 3.1.3.5
   H2O + dGMP => Phosphate + Deoxyguanosine  (cytosol)
   Genes: bin26.fa_assembly.RAST.CDS.1438_mRNA and bin26.fa_assembly.RAST.CDS.1438
   Rhea 29382; KEGG R01968; MetaNetX MNXR102038

42. 5-carboxyamino-1-(5-phospho-D-ribosyl)imidazole carboxymutase, EC 5.4.99.18
   5-phosphoribosyl-5-carboxyaminoimidazole <=> 5'-Phosphoribosyl-4-carboxy-5-aminoimidazole  (cytosol)
   Genes: bin26.fa_assembly.RAST.CDS.1229 and bin26.fa_assembly.RAST.CDS.1229_mRNA
   Rhea 13196, 13194; KEGG R07405; MetaNetX MNXR95645

43. 1-(5-Phosphoribosyl)-5-amino-4-carboxyimidazole:L-aspartate ligase (ADP-forming), EC 6.3.2.6
   ATP + L-Aspartate + 5'-Phosphoribosyl-4-carboxy-5-aminoimidazole => ADP + Phosphate + H+ + SAICAR  (cytosol)
   Genes: bin26.fa_assembly.RAST.CDS.191_mRNA and bin26.fa_assembly.RAST.CDS.191
   Rhea 22631, 22629; KEGG R04591; MetaNetX MNXR103158, MNXR108987

44. GTP:pyruvate 2-O-phosphotransferase, EC 2.7.1.40
   Pyruvate + GTP => GDP + Phosphoenolpyruvate + H+  (cytosol)
   Genes: bin26.fa_assembly.RAST.CDS.711 and bin26.fa_assembly.RAST.CDS.711_mRNA
   Rhea 30298; KEGG R00430; MetaNetX MNXR100460

45. ATP:GTP 3'-diphosphotransferase, EC 2.7.6.5
   ATP + GTP => AMP + 2 H+ + Guanosine 5'-triphosphate,3'-diphosphate  (cytosol)
   Genes: bin26.fa_assembly.RAST.CDS.792
   Rhea 22089, 22091; KEGG R00429; MetaNetX MNXR100457

46. GTP phosphohydrolase (vesicle-releasing), EC 3.6.5.3, 3.6.5.2, 3.6.1.5, 3.6.5.1, 3.6.5.4, 3.6.5.6, 3.6.1.15, 3.6.5.5
   H2O + GTP => Phosphate + GDP + H+  (cytosol)
   Genes: bin26.fa_assembly.RAST.CDS.1022 and bin26.fa_assembly.RAST.CDS.1022_mRNA
   Rhea 19670, 19672; KEGG R00335; MetaNetX MNXR102043

47. 2'-Deoxyguanosine 5'-triphosphate diphosphohydrolase, EC 3.6.1.-, 3.6.1.19
   H2O + dGTP => PPi + 2 H+ + dGMP  (cytosol)
   Genes: bin26.fa_assembly.RAST.CDS.223_mRNA and bin26.fa_assembly.RAST.CDS.223
   Rhea 28365; KEGG R01855; MetaNetX MNXR102049

48. GTP diphosphohydrolase (diphosphate-forming), EC 3.6.1.19, 3.6.1.8
   H2O + GTP => PPi + 2 H+ + GMP  (cytosol)
   Genes: bin26.fa_assembly.RAST.CDS.223_mRNA and bin26.fa_assembly.RAST.CDS.223
   Rhea 29394; KEGG R00426; MetaNetX MNXR102052

49. 2'-Deoxyguanosine 5'-diphosphate:oxidized-thioredoxin 2'-oxidoreductase, EC 1.17.4.1
   GDP + trdrd => H2O + dGDP + trdox  (cytosol)
   Genes: bin26.fa_assembly.RAST.CDS.1373 and bin26.fa_assembly.RAST.CDS.976 and bin26.fa_assembly.RAST.CDS.672
   Rhea 28032, 28033; KEGG R02019; MetaNetX MNXR104062

50. ATP:carbamate phosphotransferase, EC 2.7.2.2
   ATP + CO2 + NH3 <=> ADP + 2 H+ + Carbamoylphosphate  (cytosol)
   Genes: bin26.fa_assembly.RAST.CDS.1191 and bin26.fa_assembly.RAST.CDS.1191_mRNA
   KEGG R00150; MetaNetX MNXR96482

51. ATP diphosphohydrolase (diphosphate-forming), EC 3.6.1.8
   H2O + ATP => PPi + AMP + 2 H+  (cytosol)
   Genes: bin26.fa_assembly.RAST.CDS.223_mRNA and bin26.fa_assembly.RAST.CDS.223
   Rhea 14248, 14246; KEGG R00087; MetaNetX MNXR102054

52. 2'-Deoxyinosine-5'-triphosphate pyrophosphohydrolase, EC 3.6.1.-, 3.6.1.19
   H2O + dITP => PPi + 2 H+ + dIMP  (cytosol)
   Genes: bin26.fa_assembly.RAST.CDS.1523
   Rhea 28343, 28345; KEGG R03531; MetaNetX MNXR102050

53. rxn04457
   5-Hydroxy-2-oxo-4-ureido-2,5-dihydro-1H-imidazole-5-carboxylate => CO2 + (R)-Allantoin  (cytosol)
   KEGG R06605; MetaNetX MNXR110387

54. ATP hydrolysis, EC 3.6.3.24, 3.6.3.9, 3.6.3.31, 3.6.3.41, 3.6.3.6, 3.6.4.6, 3.6.3.26, 3.6.3.4, 3.6.4.4, 3.6.3.55, 3.6.3.54, 3.6.1.3, 3.6.3.20, 3.6.3.11, 3.6.3.38, 3.6.3.15, 3.6.3.33, 3.6.3.10, 3.6.3.8, 3.6.3.25, 3.6.3.48, 3.6.3.43, 3.6.3.36, 3.6.4.1, 3.6.3.53, 3.6.3.2, 3.6.4.10, 3.6.3.34, 3.6.3.7, 3.6.3.1, 3.6.3.51, 3.6.4.8, 3.6.3.29, 3.6.3.39, 3.6.1.8, 3.6.4.13, 3.6.3.27, 3.6.3.49, 3.6.3.17, 3.6.4.9, 3.6.3.42, 3.6.1.5, 3.6.3.50, 3.6.3.21, 3.6.4.2, 3.6.3.3, 3.6.4.12, 3.6.3.30, 3.6.1.15, 3.6.3.35, 3.6.3.23, 3.6.4.11, 3.6.3.19, 3.6.3.37, 3.6.3.52, 3.6.3.44, 3.6.3.18, 3.6.3.14, 3.6.3.40, 3.6.3.47, 3.6.3.16, 3.6.3.28, 3.6.3.22, 3.6.3.5, 3.6.3.12, 3.6.4.5, 3.6.3.46, 3.6.3.32, 3.6.4.3, 3.6.4.7
   ATP + H2O => ADP + Phosphate + H+  (cytosol)
   Rhea 24129, 35030; KEGG R10531, R00086; MetaNetX MNXR101362, MNXR139991

55. ATP:GDP phosphotransferase, EC 2.7.4.6
   ATP + GDP => ADP + GTP  (cytosol)
   Rhea 27689, 27687; KEGG R00330; MetaNetX MNXR96119

56. ATP:deoxyadenosine 5'-phosphotransferase, EC 2.7.1.76
   ATP + Deoxyadenosine => ADP + H+ + dAMP  (cytosol)
   Genes: bin26.fa_assembly.RAST.CDS.14
   Rhea 23455, 23453; KEGG R02089; MetaNetX MNXR97079

57. 2'-Deoxyadenosine 5'-monophosphate phosphohydrolase, EC 3.1.3.5
   H2O + dAMP => Phosphate + Deoxyadenosine  (cytosol)
   Genes: bin26.fa_assembly.RAST.CDS.1438_mRNA and bin26.fa_assembly.RAST.CDS.1438
   Rhea 29374; KEGG R02088; MetaNetX MNXR102036

Genes: bin26.fa_assembly.RAST.CDS.550, bin26.fa_assembly.RAST.CDS.550_mRNA, bin26.fa_assembly.RAST.CDS.875_mRNA, bin26.fa_assembly.RAST.CDS.875, bin26.fa_assembly.RAST.CDS.335, bin26.fa_assembly.RAST.CDS.1113_mRNA, bin26.fa_assembly.RAST.CDS.1113, bin26.fa_assembly.RAST.CDS.1523, bin26.fa_assembly.RAST.CDS.792, bin26.fa_assembly.RAST.CDS.513, bin26.fa_assembly.RAST.CDS.513_mRNA, bin26.fa_assembly.RAST.CDS.1438_mRNA, bin26.fa_assembly.RAST.CDS.1438, bin26.fa_assembly.RAST.CDS.1524_mRNA, bin26.fa_assembly.RAST.CDS.1524, bin26.fa_assembly.RAST.CDS.711, bin26.fa_assembly.RAST.CDS.711_mRNA, bin26.fa_assembly.RAST.CDS.1129, bin26.fa_assembly.RAST.CDS.14, bin26.fa_assembly.RAST.CDS.849, bin26.fa_assembly.RAST.CDS.849_mRNA, bin26.fa_assembly.RAST.CDS.87, bin26.fa_assembly.RAST.CDS.87_mRNA, bin26.fa_assembly.RAST.CDS.1801, bin26.fa_assembly.RAST.CDS.1801_mRNA, bin26.fa_assembly.RAST.CDS.1187, bin26.fa_assembly.RAST.CDS.1187_mRNA, bin26.fa_assembly.RAST.CDS.191_mRNA, bin26.fa_assembly.RAST.CDS.191, bin26.fa_assembly.RAST.CDS.1480, bin26.fa_assembly.RAST.CDS.1229, bin26.fa_assembly.RAST.CDS.1229_mRNA, bin26.fa_assembly.RAST.CDS.972_mRNA, bin26.fa_assembly.RAST.CDS.972, bin26.fa_assembly.RAST.CDS.358_mRNA, bin26.fa_assembly.RAST.CDS.358, bin26.fa_assembly.RAST.CDS.524, bin26.fa_assembly.RAST.CDS.1957, bin26.fa_assembly.RAST.CDS.1787, bin26.fa_assembly.RAST.CDS.1022, bin26.fa_assembly.RAST.CDS.1022_mRNA, bin26.fa_assembly.RAST.CDS.223_mRNA, bin26.fa_assembly.RAST.CDS.223, bin26.fa_assembly.RAST.CDS.1047, bin26.fa_assembly.RAST.CDS.1373, bin26.fa_assembly.RAST.CDS.976, bin26.fa_assembly.RAST.CDS.672, bin26.fa_assembly.RAST.CDS.1191, bin26.fa_assembly.RAST.CDS.1191_mRNA, bin26.fa_assembly.RAST.CDS.1330, bin26.fa_assembly.RAST.CDS.1330_mRNA, bin26.fa_assembly.RAST.CDS.343, bin26.fa_assembly.RAST.CDS.343_mRNA